AGORA2 Enterococcus faecium VAN 335, a genome-scale metabolic model of Enterococcus faecium VAN 335: subsystems with one or two reactions

Benzoate degradation
- 2-Hydroxymuconate ⇌ 4-Oxalocrotonate in the cytosol. 4-oxalocrotonate tautomerase (EC 5.3.2.6), encoded by SKW_RS11065.
- 2-Carboxy-2,5-dihydro-5-oxofuran-2-acetate + H+ → 5-Oxo-4,5-dihydrofuran-2-acetate + CO2 in the cytosol. 4-carboxymuconolactone decarboxylase (EC 4.1.1.44), encoded by SKW_RS11700.

Methane metabolism
- D-arabino-6-Phospho-hex-3-ulose ⇌ D-Fructose 6-phosphate in the cytosol. 6-phospho-3-hexuloisomerase (EC 5.3.1.27), encoded by SKW_RS11340.

Butanoate metabolism
- (S)-2-Acetolactate + H+ → (R)-Acetoin + CO2 in the cytosol. acetolactate decarboxylase (EC 4.1.1.5), encoded by SKW_RS11585.
- (R)-Acetoin + CoA + NAD+ ⇌ Acetaldehyde + Acetyl-CoA + H+ + NADH in the cytosol. acetoin dehydrogenase complex (EC 2.3.1.190), no gene assigned.

Fatty acid oxidation
- acyl carrier protein + Acetyl-CoA ⇌ Acetyl-ACP + CoA in the cytosol. Acetyl Coenzyme A Acp Transacylase (EC 2.3.1.38), encoded by SKW_RS10975 and SKW_RS10955.
- acyl carrier protein + Malonyl-CoA ⇌ CoA + Malonyl-[acyl-carrier protein] in the cytosol. Malonyl Coenzyme A-Acp Transacylase (EC 2.3.1.85), encoded by SKW_RS10965 or SKW_RS16125.

Phosphonate and phosphinate metabolism
- (2-Aminoethyl)phosphonate + Pyruvate → L-alanine + Phosphonoacetaldehyde in the cytosol. 2 aminoethylphosphonate pyruvate transaminase (EC 2.6.1.37), encoded by SKW_RS11885.

Ascorbate and aldarate metabolism
- L-ascorbate-6-phosphate + H2O → 3-keto-L-gulonate-6-phosphate + H+ in the cytosol. L-ascorbate 6-phosphate lactonase (EC 3.1.1.-), encoded by SKW_RS11265.

Biotin metabolism
- Holocarboxylase (biotin covalent bound to Lys residue of apoC) + ATP + Bicarbonate → ADP + Carboxybiotin-carboxyl-carrier protein + H+ + phosphate in the cytosol. biotin-carboxyl-carrier-protein:carbon-dioxide ligase (ADP-forming), encoded by SKW_RS10990 and SKW_RS07675 and unknown gene and SKW_RS10980.

Heme synthesis
- Coproporphyrinogen III + 2 H+ + O2 → 2 CO2 + 2 H2O + Protoporphyrinogen IX in the cytosol. Coproporphyrinogen Oxidase (O2 Required) (EC 1.3.3.3), encoded by SKW_RS12025.

Nucleotide sugar metabolism
- dTTP + D-Glucose 1-phosphate + H+ → dTDP-glucose(2-) + Diphosphate in the cytosol. Glucose-1-Phosphate Thymidylyltransferase (EC 2.7.7.24), encoded by SKW_RS10665.
- dTDP-glucose(2-) → dTDP-4-dehydro-6-deoxy-alpha-D-glucose(2-) + H2O in the cytosol. DTDPglucose 4, 6-Dehydratase (EC 4.2.1.46), encoded by SKW_RS10675.

Urea cycle
- L-Glutamate 5-semialdehyde → 1-Pyrroline-5-carboxylate + H2O + H+ in the cytosol. L-Glutamate 5-Semialdehyde Dehydratase (Spontaneous), no gene assigned.
- Carbamoyl phosphate + Ornithine ⇌ L-citrulline + H+ + phosphate in the cytosol. ornithine carbamoyltransferase (EC 2.1.3.3), encoded by 1157469.3.943_21.peg.

Heparan sulfate degradation
- H2O + Lactulose → D-Fructose + D-Galactose in the cytosol. B-galactosidase (Lactulose), encoded by 1157469.3.1032_13.peg or 1157469.3.1033_14.peg.

Lipopolysaccharide biosynthesis
- phosphate + Sucrose ⇌ D-Fructose + D-Glucose 1-phosphate in the cytosol. Glucosyltransferase IV, reversible (EC 2.4.1.-), encoded by SKW_RS06860.
- dTDP-4-dehydro-6-deoxy-L-mannose(2-) + H+ + NADPH ⇌ dTDP-L-rhamnose + NADP+ in the cytosol. dTDP-4-dehydrorhamnose reductase, reversible (EC 1.1.1.133), encoded by SKW_RS10680.

tRNA Charging
- ATP + L-glutamate + tRNA (Glu) → AMP + L-Glutamyl-tRNA(Glu) + Diphosphate in the cytosol. Glutamyl-tRNA synthetase (EC 6.1.1.17), encoded by SKW_RS07365.

Miscellaneous
- CO2 + H2O ⇌ H+ + Bicarbonate in the cytosol. Carboxylic Acid Dissociation (EC 4.2.1.1), no gene assigned.

Histidine metabolism
- H2O + L-Histidinol phosphate → L-Histidinol + phosphate in the cytosol. histidinol-phosphatase (EC 3.1.3.15), encoded by 1157469.3.2028_11.peg.

Selenoamino acid metabolism
- H2O + selenomethionine ⇌ 2-Oxobutanoate + Methaneselenol + Ammonium in the cytosol. Cystathionine Gamma-Lyase (EC 4.4.1.1), encoded by 1157469.3.2420.peg.

Biosynthesis of siderophore group nonribosomal peptides
- H2O + Isochorismate → 2,3-Dihydro-2,3-dihydroxybenzoate + Pyruvate in the cytosol. isochorismatase (EC 3.3.2.1), encoded by SKW_RS12935 or SKW_RS06110.

Others
- Malonate + H+ → Acetate + CO2 in the cytosol. Malonate decarboxylase (EC 4.1.1.89), encoded by SKW_RS16145 and unknown gene and SKW_RS16135 and unknown genes and SKW_RS16130 and SKW_RS16140.
- H2O + Peptide-L-methionine + Oxidized thioredoxin ⇌ Peptide-L-methionine (R)-S-oxide + Reduced thioredoxin in the cytosol. Peptide-methionine thioredoxin-disulfide S-oxidoreductase, encoded by SKW_RS15410.

Aminophosphonate metabolism
- H2O + Phosphonoacetaldehyde → Acetaldehyde + phosphate in the cytosol. phosphonoacetaldehyde hydrolase (EC 3.11.1.1), encoded by SKW_RS17410 or SKW_RS11875.

Oxidative phosphorylation
- H2O + Diphosphate → H+ + 2 phosphate in the cytosol. Inorganic Diphosphatase (EC 3.6.1.1), encoded by SKW_RS14695.

Lipoate metabolism
- ATP + Lipoate ⇌ lipoyl-AMP(1-) + Diphosphate in the cytosol. RE1944 (EC 2.3.1.65), encoded by SKW_RS10310.

Sulfur metabolism
- H+ + NADPH + Oxidized thioredoxin ⇌ NADP+ + Reduced thioredoxin in the cytosol. Thioredoxin reductase (EC 1.8.1.9), encoded by SKW_RS04505 or SKW_RS09210.

Unassigned
- ATP + D-glycerate → 3-Phospho-D-glycerate + ADP + H+ in the cytosol. ATP:(R)-Glycerate 3-Phosphotransferase Ec:2.7.1.31, encoded by SKW_RS12365 or SKW_RS07600 or SKW_RS05470.